KBase model GCF_000184745.1: Arginine and proline metabolism
Organism: Variovorax paradoxus EPS
29 reactions and 36 genes.
The model file names no subsystems; reactions are grouped by the subsystem or pathway that their identifiers have in BiGG, VMH, KEGG or MetaCyc, so a group may be only a fragment of its pathway.

reaction | equation | compartment | EC | gene rule | PMID
rxn01635_c0: 1-Pyrroline-4-hydroxy-2-carboxylate aminohydrolase (decyclizing) | NH3 + 2,5-Dioxopentanoate => H2O + H+ + 1-Pyrroline-4-hydroxy-2-carboxylate | cytosol | 3.5.4.22 | VARPA_RS29685 | -
rxn02071_c0: D-Proline:oxygen oxidoreductase (deaminating) | O2 + D-Proline => H2O2 + H+ + 1-Pyrroline-2-carboxylate | cytosol | 1.4.3.3 | VARPA_RS29670 | -
rxn01637_c0: N2-Acetyl-L-ornithine:2-oxoglutarate aminotransferase | 2-Oxoglutarate + N-Acetylornithine <=> L-Glutamate + 2-Acetamido-5-oxopentanoate | cytosol | 2.6.1.11 | VARPA_RS08050 | -
rxn00179_c0: ATP:L-glutamate 5-phosphotransferase | ATP + L-Glutamate <=> ADP + L-Glutamyl 5-phosphate | cytosol | 2.7.2.11 | VARPA_RS24075 | -
rxn02373_c0: L-glutamate-5-semialdehyde:NADP+ 5-oxidoreductase (phosphorylating) | NADPH + H+ + L-Glutamyl 5-phosphate => NADP + Phosphate + L-Glutamate5-semialdehyde | cytosol | 1.2.1.41 | VARPA_RS02245 | -
rxn02374_c0: L-glutamate 5-semialdehyde dehydratase (spontaneous) | L-Glutamate5-semialdehyde => H2O + H+ + 1-Pyrroline-5-carboxylate | cytosol | - | - | -
rxn09188_c0: Proline dehydrogenase | FAD + L-Proline <=> FADH2 + 1-Pyrroline-5-carboxylate | cytosol | 1.5.99.8 | VARPA_RS05490 | -
rxn00931_c0: L-Proline:NADP+ 5-oxidoreductase | NADP + L-Proline <=> NADPH + 2 H+ + 1-Pyrroline-5-carboxylate | cytosol | 1.5.1.2 | VARPA_RS28815 | -
rxn00929_c0: L-Proline:NAD+ 5-oxidoreductase | NAD + L-Proline <=> NADH + 2 H+ + 1-Pyrroline-5-carboxylate | cytosol | 1.5.1.2 | VARPA_RS28815 | -
rxn00183_c0: L-Glutamate 5-semialdehyde:NAD+ oxidoreductase | H2O + NAD + L-Glutamate5-semialdehyde => NADH + L-Glutamate + 2 H+ | cytosol | 1.2.1.88, 1.5.1.12 | VARPA_RS05490 | -
rxn00192_c0: Acetyl-CoA:L-glutamate N-acetyltransferase | Acetyl-CoA + L-Glutamate => CoA + H+ + N-Acetyl-L-glutamate | cytosol | 2.3.1.1 | VARPA_RS14080 and VARPA_RS24160 | -
rxn01636_c0: N2-Acetyl-L-ornithine:L-glutamate N-acetyltransferase | L-Glutamate + N-Acetylornithine <=> Ornithine + N-Acetyl-L-glutamate | cytosol | 2.3.1.35 | VARPA_RS24160 | -
rxn00470_c0: L-ornithine carboxy-lyase (putrescine-forming) | Ornithine + H+ => CO2 + Putrescine | cytosol | 4.1.1.17 | VARPA_RS14185 | -
rxn00471_c0: L-ornithine ammonia-lyase (cyclizing; L-proline-forming) | Ornithine => NH3 + L-Proline | cytosol | 4.3.1.12 | VARPA_RS24175 and VARPA_RS26580 and VARPA_RS25510 | -
rxn00932_c0: L-Proline,2-oxoglutarate:oxygen oxidoreductase (4-hydroxylating) | O2 + 2-Oxoglutarate + L-Proline => CO2 + Succinate + trans-4-Hydroxy-L-proline | cytosol | 1.14.11.2, 1.14.11.57 | VARPA_RS07015 and VARPA_RS22680 | -
rxn00291_c0: N-succinyl-L-glutamate amidohydrolase | H2O + N-Succinyl-L-glutamate <=> L-Glutamate + Succinate | cytosol | 3.5.1.96 | VARPA_RS02650 | -
rxn02360_c0: trans-4-Hydroxy-L-proline 2-epimerase | trans-4-Hydroxy-L-proline <=> cis-4-Hydroxy-D-proline | cytosol | 5.1.1.8 | VARPA_RS29675 | -
rxn02946_c0: cis-4-Hydroxy-D-proline:oxygen oxidoreductase (deaminating) | O2 + cis-4-Hydroxy-D-proline => H2O2 + H+ + 1-Pyrroline-4-hydroxy-2-carboxylate | cytosol | 1.4.3.3 | VARPA_RS29670 | -
rxn02359_c0: trans-4-Hydroxy-L-proline:(acceptor) oxidoreductase | FAD + trans-4-Hydroxy-L-proline <=> FADH2 + 3-Hydroxy-L-1-pyrroline-5-carboxylate | cytosol | 1.5.-.- | VARPA_RS05490 | -
rxn00469_c0: N2-Acetyl-L-ornithine amidohydrolase | H2O + N-Acetylornithine <=> Acetate + Ornithine | cytosol | 3.5.1.14, 3.5.1.16 | VARPA_RS22670 and VARPA_RS01660 | -
rxn01019_c0: Carbamoyl-phosphate:L-ornithine carbamoyltransferase | Ornithine + Carbamoylphosphate => Phosphate + H+ + Citrulline | cytosol | 2.1.3.3 | VARPA_RS08045 | -
rxn01917_c0: ATP:N-acetyl-L-glutamate 5-phosphotransferase | ATP + N-Acetyl-L-glutamate <=> ADP + n-acetylglutamyl-phosphate | cytosol | 2.7.2.8 | VARPA_RS03980 | -
rxn02465_c0: N-acetyl-L-glutamate-5-semialdehyde:NADP+ 5-oxidoreductase (phosphrylating) | NADPH + H+ + n-acetylglutamyl-phosphate => NADP + Phosphate + 2-Acetamido-5-oxopentanoate | cytosol | 1.2.1.38 | VARPA_RS29515 and VARPA_RS08585 | -
rxn02275_c0: 4-Guanidinobutanamide amidohydrolase | H2O + 4-Guanidinobutanamide => NH3 + 4-Guanidinobutanoate | cytosol | 3.5.1.4 | VARPA_RS00695 | -
rxn00405_c0: L-arginine carboxy-lyase (agmatine-forming) | L-Arginine + H+ => CO2 + Agmatine | cytosol | 4.1.1.19 | VARPA_RS14185 | -
rxn00394_c0: L-Arginine amidinohydrolase | H2O + L-Arginine => Ornithine + Urea | cytosol | 3.5.3.1 | VARPA_RS27290 | -
rxn01459_c0: 4-Aminobutyraldehyde:NAD+ oxidoreductase | H2O + NADP + 4-Aminobutanal => NADPH + 2 H+ + GABA | cytosol | 1.2.1.3 | VARPA_RS17450 and VARPA_RS19005 and VARPA_RS12645 and VARPA_RS17925 and VARPA_RS03070 and VARPA_RS21625 and VARPA_RS05405 | -
rxn01851_c0: 4-aminobutanal:NAD+ 1-oxidoreductase | H2O + NAD + 4-Aminobutanal => NADH + 2 H+ + GABA | cytosol | 1.2.1.-, 1.2.1.19, 1.2.1.3 | VARPA_RS17450 and VARPA_RS19005 and VARPA_RS12645 and VARPA_RS17925 and VARPA_RS03070 and VARPA_RS21625 and VARPA_RS05405 | -
rxn00002_c0: Urea-1-carboxylate amidohydrolase | H2O + 3 H+ + Allophanate => 2 CO2 + 2 NH3 | cytosol | 3.5.1.54 | VARPA_RS01360 or (VARPA_RS25060 and VARPA_RS25055 and VARPA_RS03495) | -